Triacylglycerol metabolism TG(15:0/15:0/24:0) (PW007840)

Organism: Saccharomyces cerevisiae S288C
Source: YMDB

Reactions of these enzymes among the pathway's metabolites:
1. DG(15:0/24:0/0:0) + Cytidine triphosphate => PA(15:0/15:0) + Hydrogen Ion + CDP; enzyme: CTP-dependent diacylglycerol kinase 1 (DGK1)
2. PA(15:0/15:0) + Water => DG(15:0/24:0/0:0) + Phosphate; enzyme: Phosphatidic acid phosphohydrolase 1 (PAH1)
3. DG(15:0/24:0/0:0) + water => hydron + Palmitic acid + MG(15:0/0:0/0:0); enzyme: Lipase 3 (TGL3)
4. MG(15:0/0:0/0:0) + water => Palmitic acid + hydron + Glycerol; enzyme: Monoglyceride lipase (YJU3)

Proteins:
Diacylglycerol O-acyltransferase 1 (DGA1, YOR245C, Q08650); Probable 1-acyl-sn-glycerol-3-phosphate acyltransferase (SLC1, YDL052C, P33333); Glycerol-3-phosphate O-acyltransferase 1 (GPT1, YBL011W, P32784); Glycerol-3-phosphate O-acyltransferase 2 (GPT2, YKR067W, P36148); Lysophospholipid acyltransferase (ALE1, YOR175C, Q08548); CTP-dependent diacylglycerol kinase 1 (DGK1, YOR311C, Q12382); Sterol esterase TGL1 (TGL1, YKL140W, P34163); Lipase 2 (TGL2, YDR058C, P54857); Lipase 3 (TGL3, YMR313C, P40308); Lipase 5 (TGL5, YOR081C, Q12043); Lipase 4 (TGL4, YKR089C, P36165); Monoglyceride lipase (YJU3, YKL094W, P28321); Phosphatidic acid phosphohydrolase 1 (PAH1, YMR165C, P32567); Lysophosphatidic acid:oleoyl-CoA acyltransferase 1 (LOA1, YPR139C, Q06508)

Metabolites:
Coenzyme A; CDP; Palmitic acid; Glycerol 3-phosphate; Cytidine triphosphate; Glycerol; cerotic acid; hydron; water; phosphate; PA(16:0/16:1(9Z)); DG(15:0/24:0/0:0); LPA(15:0/0:0); MG(15:0/0:0/0:0); PA(15:0/15:0); TG(15:0/15:0/24:0)